AGORA2 Streptococcus agalactiae CCUG 37740: Sulfur metabolism
Organism: Streptococcus agalactiae CCUG 37740
5 reactions and 10 genes.

reaction | equation | compartment | EC | gene rule | PMID
S-Alkyl-L-cysteine S-oxide alkyl-sulfenate-lyase | S-Alkyl-L-cysteine S-oxide ⇌ 2-aminoacrylic acid + Alkyl sulfenate | cytosol | - | SAG0063_RS118985 or WP_000568324.1 | -
thiol-containing-reductant:hydroperoxide oxidoreductase | 2 Aryl thiol + Hydroperoxide ⇌ Water + alcohol + Oxidized thiol-containing reductant (R-S-S-R) | cytosol | - | ahpC | -
2-mercaptoethanesulfonate,acetoacetate:NADP+ oxidoreductase | Acetoacetate + Coenzyme M + Nicotinamide adenine dinucleotide phosphate ⇌ Carbon dioxide + Nicotinamide adenine dinucleotide phosphate - reduced + 2-(2-Oxopropylthio)ethanesulfonate | cytosol | - | WP_000272353.1 | -
Thioredoxin reductase (EC 1.8.1.9) | proton + Nicotinamide adenine dinucleotide phosphate - reduced + Oxidized thioredoxin ⇌ Nicotinamide adenine dinucleotide phosphate + Reduced thioredoxin | cytosol | 1.8.1.9 | SAG0063_RS114775 or SAG0063_RS119090 | -
Thiosulfate thiol sulfurtransferase | 2 Reduced glutathione + thiosulfate(2-) ⇌ Oxidized glutathione + Hydrogen sulfide + Sulfite | cytosol | - | WP_000173341.1 or WP_000863499.1 or SAG0063_RS118010 or WP_000639602.1 | -

Genes: SAG0063_RS118985, WP_000568324.1, ahpC, WP_000272353.1, SAG0063_RS114775, SAG0063_RS119090, WP_000173341.1, WP_000863499.1, SAG0063_RS118010, WP_000639602.1